Epithelial cell signaling in Helicobacter pylori infection - Campylobacter jejuni subsp. jejuni 00-2544
KEGG pathway cjen05120
Organism: Campylobacter jejuni subsp. jejuni 00-2544 (Prokaryotes > Bacteria > Campylobacterota > Campylobacter)
The steps and any description are KEGG's general ones. This genome's genes are matched to them by orthology.
Class: Human Diseases > Infectious disease: bacterial

[Genes]
cmgB11 (N755_01780): type IV secretion system protein VirB11 [K03196; EC 7.4.2.8]
N755_00728: protease [K08303; EC 3.4.-.-]
N755_01778: Cag pathogenicity island protein [K12097]
